Nicotinate and nicotinamide metabolism - Citrobacter freundii complex sp. CFNIH3
KEGG pathway cfq00760
Organism: Citrobacter freundii complex sp. CFNIH3 (Prokaryotes > Bacteria > Enterobacteria > Citrobacter)
Derived from the reference map by orthology, which does not show that the pathway is active here.
Class: Metabolism > Metabolism of cofactors and vitamins

[NAD biosynthesis, aspartate => quinolinate => NAD (module M00115, complete in this genome)]
1. L-Aspartate => Iminoaspartate. L-Aspartate + Oxygen <=> Iminoaspartate + Hydrogen peroxide (R00481, EC 1.4.3.16). Catalysed by L-aspartate oxidase: C2U38_18665.
2. Iminoaspartate => Quinolinate. Quinolinate + 2 H2O + Orthophosphate <=> Iminoaspartate + Glycerone phosphate (R04292, EC 2.5.1.72). Catalysed by quinolinate synthase: C2U38_07805.
3. Quinolinate => Nicotinate D-ribonucleotide. Nicotinate D-ribonucleotide + Diphosphate + CO2 <=> Quinolinate + 5-Phospho-alpha-D-ribose 1-diphosphate (R03348, EC 2.4.2.19). Catalysed by nicotinate-nucleotide pyrophosphorylase (carboxylating): C2U38_03885.
4. Nicotinate D-ribonucleotide <=> Deamino-NAD+. ATP + Nicotinate D-ribonucleotide <=> Diphosphate + Deamino-NAD+ (R03005, EC 2.7.7.1, 2.7.7.18). Catalysed by nicotinate-nucleotide adenylyltransferase: C2U38_07175; HTH-type transcriptional regulator, transcriptional repressor of NAD biosynthesis genes: C2U38_03255.
5. Deamino-NAD+ => NAD+. ATP + Deamino-NAD+ + Ammonia <=> AMP + Diphosphate + NAD+ (R00189, EC 6.3.1.5). Catalysed by NAD+ synthase: nadE (C2U38_13580).

[Further reactions]
Succinate semialdehyde => Succinate. Succinate semialdehyde + NAD+ + H2O <=> Succinate + NADH + H+ (R00713, EC 1.2.1.16, 1.2.1.24). Catalysed by succinate-semialdehyde dehydrogenase / glutarate-semialdehyde dehydrogenase: C2U38_19295; succinate-semialdehyde dehydrogenase: C2U38_12225.
Succinate semialdehyde => Succinate. Succinate semialdehyde + NADP+ + H2O <=> Succinate + NADPH + H+ (R00714, EC 1.2.1.16, 1.2.1.79). Catalysed by succinate-semialdehyde dehydrogenase / glutarate-semialdehyde dehydrogenase: C2U38_19295; succinate-semialdehyde dehydrogenase: C2U38_12225.
Nicotinate D-ribonucleotide <=> Nicotinate. Nicotinate D-ribonucleotide + Diphosphate + ADP + Orthophosphate <=> Nicotinate + 5-Phospho-alpha-D-ribose 1-diphosphate + ATP + H2O + H+ (R01724, EC 6.3.4.21). Catalysed by nicotinate phosphoribosyltransferase: pncB (C2U38_08765).
Nicotinate D-ribonucleotide => Nicotinate D-ribonucleoside. Nicotinate D-ribonucleotide + H2O <=> Nicotinate D-ribonucleoside + Orthophosphate (R03346, EC 3.1.3.5). Catalysed by 5'-nucleotidase: C2U38_07325; 5'/3'-nucleotidase: C2U38_19945; 5'-nucleotidase / UDP-sugar diphosphatase: ushA (C2U38_06040).
Nicotinate D-ribonucleoside <=> Nicotinate. Nicotinate D-ribonucleoside + Orthophosphate <=> Nicotinate + alpha-D-Ribose 1-phosphate + H+ (R02295, EC 2.4.2.1). Catalysed by purine-nucleoside phosphorylase: deoD (C2U38_03225), deoD (C2U38_09035).
Deamino-NAD+ => Nicotinate D-ribonucleotide. Deamino-NAD+ + H2O <=> AMP + Nicotinate D-ribonucleotide (R03004, EC 3.6.1.22, 3.6.1.9). Catalysed by NAD+ diphosphatase: C2U38_24460; nucleoside triphosphate diphosphatase: C2U38_20120.
Nicotinamide => Nicotinate. Nicotinamide + H2O <=> Nicotinate + Ammonia (R01268, EC 3.5.1.19). Catalysed by nicotinamidase/pyrazinamidase: C2U38_13720.
NAD+ => Nicotinamide D-ribonucleotide. NAD+ + H2O <=> AMP + Nicotinamide D-ribonucleotide (R00103, EC 3.6.1.22, 3.6.1.9). Catalysed by NAD+ diphosphatase: C2U38_24460; nucleoside triphosphate diphosphatase: C2U38_20120.
Nicotinamide D-ribonucleotide <=> NAD+. ATP + Nicotinamide D-ribonucleotide <=> Diphosphate + NAD+ (R00137, EC 2.7.7.1, 2.7.7.18). Catalysed by nicotinate-nucleotide adenylyltransferase: C2U38_07175; HTH-type transcriptional regulator, transcriptional repressor of NAD biosynthesis genes: C2U38_03255.
NAD+ => NADP+. ATP + NAD+ <=> ADP + NADP+ (R00104, EC 2.7.1.23). Catalysed by NAD+ kinase: C2U38_18855.
NAD+ <=> NADP+. NADPH + NAD+ <=> NADP+ + NADH (R00112, EC 1.6.1.1). Catalysed by NAD(P) transhydrogenase: C2U38_24650.
NAD+ => Nicotinamide. NAD+ + Histone N6-acetyl-L-lysine + H2O <=> Nicotinamide + Histone-L-lysine + O-Acetyl-ADP-ribose + H+ (R10633, EC 2.3.1.286). Catalysed by NAD-dependent protein deacetylase/lipoamidase: C2U38_09740.
NAD+ => Nicotinamide. NAD+ + Protein N6-acetyl-L-lysine + H2O <=> Nicotinamide + Protein lysine + O-Acetyl-ADP-ribose + H+ (R10634, EC 2.3.1.286). Catalysed by NAD-dependent protein deacetylase/lipoamidase: C2U38_09740.
NAD+ <=> NADP+. NADPH + NAD+ + H+ <=> NADP+ + NADH + H+ (R13176, EC 7.1.1.1). Catalysed by proton-translocating NAD(P)+ transhydrogenase subunit alpha: pntA (C2U38_12525); proton-translocating NAD(P)+ transhydrogenase subunit beta: C2U38_12520.
Nicotinamide D-ribonucleotide => Nicotinate D-ribonucleotide. Nicotinamide D-ribonucleotide + H2O <=> Nicotinate D-ribonucleotide + Ammonia (R02322, EC 3.5.1.42). Catalysed by nicotinamide-nucleotide amidase: C2U38_19500.
Nicotinamide D-ribonucleotide => Nicotinamide-beta-riboside. Nicotinamide D-ribonucleotide + H2O <=> Nicotinamide-beta-riboside + Orthophosphate (R02323, EC 3.1.3.5). Catalysed by 5'-nucleotidase: C2U38_07325; 5'/3'-nucleotidase: C2U38_19945; 5'-nucleotidase / UDP-sugar diphosphatase: ushA.
Nicotinamide-beta-riboside <=> Nicotinamide. Nicotinamide-beta-riboside + Orthophosphate <=> Nicotinamide + alpha-D-Ribose 1-phosphate (R02294, EC 2.4.2.1). Catalysed by purine-nucleoside phosphorylase: deoD.
Nicotinamide-beta-riboside => Nicotinamide D-ribonucleotide. ATP + Nicotinamide-beta-riboside <=> ADP + Nicotinamide D-ribonucleotide (R02324, EC 2.7.1.22). Catalysed by HTH-type transcriptional regulator, transcriptional repressor of NAD biosynthesis genes: C2U38_03255.

[Modules complete in this genome]
NAD biosynthesis, aspartate => quinolinate => NAD (M00115)
